Aminoacyl-tRNA biosynthesis in Escherichia coli O157:H7 str. Sakai
Subsystem of Path2Models BMID000000141309, a genome-scale metabolic model of Escherichia coli O157:H7 str. Sakai. It holds 23 reactions and 51 genes.
The model assigns no subsystems; reactions are grouped by the KEGG pathway of their KEGG reaction, so a group may be only a fragment of its pathway. Arrows are two-way because the pipeline did not curate directions.

- H(+) + phosphate + L-selenocysteinyl-tRNA(Sec) <-> selenophosphate + L-seryl-tRNA(Sec) in the intracellular. selenophosphate:L-seryl-tRNASec selenium transferase (EC 2.9.1.1), encoded by ECs4468 or MetaCyc_GJFA_4435_MONOMER. KEGG R08219.
- H(+) + ATP + L-serine + tRNA(Sec) <-> diphosphate(3-) + AMP + L-seryl-tRNA(Sec) in the intracellular. L-serine:tRNASec ligase (AMP-forming) (EC 6.1.1.11), encoded by ECs0978 or MetaCyc_GJFA_976_MONOMER. KEGG R08218.
- ATP + L-glutamate + tRNA(Glu) <-> diphosphate(3-) + AMP + L-glutamyl-tRNA(Glu) in the intracellular. L-glutamate:tRNA(Glu) ligase (AMP-forming) (EC 6.1.1.17, 6.1.1.24), encoded by ECs3278 or MetaCyc_GJFA_3234_MONOMER. KEGG R05578.
- H(+) + diphosphate(3-) + AMP + L-isoleucyl-tRNA(Ile) <-> L-isoleucine zwitterion + ATP + tRNA(Ile) in the intracellular. L-Isoleucine:tRNA(Ile) ligase (AMP-forming) (EC 6.1.1.5), encoded by ECs0029 or MetaCyc_GJFA_27_MONOMER. KEGG R03656.
- H(+) + diphosphate(3-) + AMP + Asn-tRNA(Asn) <-> L-asparagine zwitterion + ATP + tRNA(Asn) in the intracellular. L-Asparagine:tRNA(Asn) ligase (AMP-forming) (EC 6.1.1.22), encoded by ECs1013 or MetaCyc_GJFA_1011_MONOMER. KEGG R03648.
- H(+) + diphosphate(3-) + AMP + L-histidyl-tRNA(His) <-> L-histidine zwitterion + ATP + tRNA(His) in the intracellular. L-Histidine:tRNA(His) ligase (AMP-forming) (EC 6.1.1.21), encoded by ECs3376 or MetaCyc_GJFA_3339_MONOMER. KEGG R03655.
- H(+) + diphosphate(3-) + AMP + L-phenylalanyl-tRNA(Phe) <-> ATP + tRNA(Phe) + L-phenylalanine in the intracellular. L-Phenylalanine:tRNA(Ala) ligase (AMP-forming) (EC 6.1.1.20), encoded by ECs2420 or ECs2421 or MetaCyc_GJFA_2393_MONOMER or MetaCyc_GJFA_2394_MONOMER. KEGG R03660.
- 2 H(+) + diphosphate(3-) + AMP + Arg-tRNA(Arg) <-> ATP + L-argininium(1+) + tRNA(Arg) in the intracellular. L-Arginine:tRNA(Arg) ligase (AMP-forming) (EC 6.1.1.19), encoded by ECs2586 or MetaCyc_GJFA_2560_MONOMER. KEGG R03646.
- H(+) + diphosphate(3-) + AMP + Gln-tRNA(Gln) <-> ATP + L-glutamine zwitterion + tRNA(Gln) in the intracellular. L-Glutamine:tRNA(Gln) ligase (AMP-forming) (EC 6.1.1.18), encoded by ECs0710 or MetaCyc_GJFA_707_MONOMER. KEGG R03652.
- H(+) + ATP + L-cysteine zwitterion + tRNA(Cys) <-> diphosphate(3-) + AMP + L-cysteinyl-tRNA(Cys) in the intracellular. L-Cysteine:tRNA(Cys) ligase (AMP-forming) (EC 6.1.1.16), encoded by ECs0588 or MetaCyc_GJFA_578_MONOMER. KEGG R03650.
- H(+) + diphosphate(3-) + AMP + glycyl-tRNA(Gly) <-> glycine + ATP + tRNA(Gly) in the intracellular. glycine:tRNA(Gly) ligase (AMP-forming) (EC 6.1.1.14), encoded by ECs4442 or ECs4443 or MetaCyc_GJFA_4408_MONOMER or MetaCyc_GJFA_4409_MONOMER. KEGG R03654.
- ATP + L-aspartate(1-) + tRNA(Asp) <-> diphosphate(3-) + AMP + L-aspartyl-tRNA(Asn) in the intracellular. L-Aspartate:tRNA(Asp) ligase (AMP-forming) (EC 6.1.1.12, 6.1.1.23), encoded by ECs2576 or MetaCyc_GJFA_2550_MONOMER. KEGG R05577.
- H(+) + diphosphate(3-) + AMP + L-seryl-tRNA(Ser) <-> ATP + L-serine + tRNA(Ser) in the intracellular. L-Serine:tRNA(Ser) ligase (AMP-forming) (EC 6.1.1.11), encoded by ECs0978 or MetaCyc_GJFA_976_MONOMER. KEGG R03662.
- H(+) + diphosphate(3-) + AMP + Met-tRNA(Met) <-> ATP + L-methionine zwitterion + tRNA(Met) in the intracellular. L-Methionine:tRNAMet ligase (AMP-forming) (EC 6.1.1.10), encoded by ECs2920 or MetaCyc_GJFA_2880_MONOMER. KEGG R03659.
- H(+) + diphosphate(3-) + AMP + L-valyl-tRNA(Val) <-> L-valine zwitterion + ATP + tRNA(Val) in the intracellular. L-Valine:tRNAVal ligase (AMP-forming) (EC 6.1.1.9), encoded by ECs5235 or MetaCyc_GJFA_5243_MONOMER. KEGG R03665.
- H(+) + diphosphate(3-) + AMP + Ala-tRNA(Ala) <-> ATP + L-alanine zwitterion + tRNA(Ala) in the intracellular. L-Alanine:tRNA(Ala) ligase (AMP-forming) (EC 6.1.1.7), encoded by ECs3554 or MetaCyc_GJFA_3523_MONOMER. KEGG R03038.
- H(+) + ATP + L-lysinium(1+) + MNXM95609 <-> diphosphate(3-) + AMP + L-lysyl-tRNA(Lys) in the intracellular. L-Lysine:tRNALys ligase (AMP-forming) (EC 6.1.1.6), encoded by ECs3762 or ECs5111 or ECs5136 or MetaCyc_GJFA_3729_MONOMER or MetaCyc_GJFA_5116_MONOMER or MetaCyc_GJFA_5143_MONOMER. KEGG R03658.
- H(+) + diphosphate(3-) + AMP + Leu-tRNA(Leu) <-> L-leucine zwitterion + ATP + tRNA(Leu) in the intracellular. L-Leucine:tRNA(Leu) ligase (AMP-forming) (EC 6.1.1.4), encoded by ECs0680 or MetaCyc_GJFA_675_MONOMER. KEGG R03657.
- H(+) + diphosphate(3-) + AMP + L-threonyl-tRNA(Thr) <-> L-threonine zwitterion + ATP + tRNA(Thr) in the intracellular. L-Threonine:tRNA(Thr) ligase (AMP-forming) (EC 6.1.1.3), encoded by ECs2426 or MetaCyc_GJFA_2399_MONOMER. KEGG R03663.
- H(+) + diphosphate(3-) + AMP + L-tryptophyl-tRNA(Trp) <-> ATP + tRNA(Trp) + L-tryptophan zwitterion in the intracellular. L-Tryptophan -tRNA(Trp) ligase (AMP-forming) (EC 6.1.1.2), encoded by ECs4226 or MetaCyc_GJFA_4196_MONOMER. KEGG R03664.
- H(+) + diphosphate(3-) + AMP + L-tyrosyl-tRNA(Tyr) <-> ATP + L-tyrosine zwitterion + tRNA(Tyr) in the intracellular. L-Tyrosine:tRNA(Tyr) ligase (AMP-forming) (EC 6.1.1.1), encoded by ECs2346 or MetaCyc_GJFA_2317_MONOMER. KEGG R02918.
- H(+) + diphosphate(3-) + AMP + L-prolyl-tRNA(Pro) <-> L-proline + ATP + tRNA(Pro) in the intracellular. L-proline:tRNA(Pro) ligase (AMP-forming) (EC 6.1.1.15), encoded by ECs0196 or MetaCyc_GJFA_195_MONOMER. KEGG R03661.
- (6S)-5,6,7,8-tetrahydrofolate + N-formylmethionyl-tRNA(fMet) <-> 10-formyltetrahydrofolate(2-) + Met-tRNA(Met) in the intracellular. 10-Formyltetrahydrofolate:L-methionyl-tRNA N-formyltransferase (EC 2.1.2.9), encoded by ECs4153. KEGG R03940.